Carnobacterium_maltaromaticum_S42_bc37_testmultiplegenomes (TheMEMOLab/SalmonMicrobialGenomeAtlas_SMGA): Tryptophan metabolism
Organism: Carnobacterium maltaromaticum
9 reactions and 10 genes.

1. Acetyl Coenzyme A C-Acetyltransferase (ACACT1r), EC 2.3.1.9
   2 Acetyl-CoA ⇌ Acetoacetyl-CoA + CoA  (cytosol)
   Genes: Carnobacterium_maltaromaticum_S42_bc37__testmultiplegenomes.RAST.CDS.3686 or Carnobacterium_maltaromaticum_S42_bc37__testmultiplegenomes.RAST.CDS.3686

2. anthranilate synthase (ANS), EC 4.1.3.27
   chorismate + L-glutamine → anthranilate + L-glutamate + H+ + Pyruvate  (cytosol)
   Genes: Carnobacterium_maltaromaticum_S42_bc37__testmultiplegenomes.RAST.CDS.1968 and (Carnobacterium_maltaromaticum_S42_bc37__testmultiplegenomes.RAST.CDS.1969 or Carnobacterium_maltaromaticum_S42_bc37__testmultiplegenomes.RAST.CDS.1970)

3. anthranilate phosphoribosyltransferase (ANPRT), EC 2.4.2.18
   anthranilate + 5-Phospho-alpha-D-ribose 1-diphosphate → Diphosphate + N-(5-Phospho-D-ribosyl)anthranilate  (cytosol)
   Genes: Carnobacterium_maltaromaticum_S42_bc37__testmultiplegenomes.RAST.CDS.1967 or Carnobacterium_maltaromaticum_S42_bc37__testmultiplegenomes.RAST.CDS.1966

4. phosphoribosylanthranilate isomerase (PRAI), EC 5.3.1.24
   N-(5-Phospho-D-ribosyl)anthranilate ⇌ 1-(2-Carboxyphenylamino)-1-deoxy-D-ribulose 5-phosphate  (cytosol)
   Genes: Carnobacterium_maltaromaticum_S42_bc37__testmultiplegenomes.RAST.CDS.1964

5. indole-3-glycerol-phosphate synthase (IGPS), EC 4.1.1.48
   1-(2-Carboxyphenylamino)-1-deoxy-D-ribulose 5-phosphate + H+ → C-(3-Indolyl)-glycerol 3-phosphate + CO2 + H2O  (cytosol)
   Genes: Carnobacterium_maltaromaticum_S42_bc37__testmultiplegenomes.RAST.CDS.1965

6. tryptophan synthase (indoleglycerol phosphate) (TRPS1), EC 4.2.1.20
   C-(3-Indolyl)-glycerol 3-phosphate + L-serine → Glyceraldehyde 3-phosphate + H2O + L-tryptophan  (cytosol)
   Genes: Carnobacterium_maltaromaticum_S42_bc37__testmultiplegenomes.RAST.CDS.1962 and Carnobacterium_maltaromaticum_S42_bc37__testmultiplegenomes.RAST.CDS.1963

7. (1S,2R)-1-C-(indol-3-yl)glycerol 3-phosphate (TRPS3r)
   C-(3-Indolyl)-glycerol 3-phosphate ⇌ Glyceraldehyde 3-phosphate + Indole  (cytosol)
   Genes: Carnobacterium_maltaromaticum_S42_bc37__testmultiplegenomes.RAST.CDS.1962 and Carnobacterium_maltaromaticum_S42_bc37__testmultiplegenomes.RAST.CDS.1963

8. tryptophan synthase (indole) (TRPS2), EC 4.2.1.122, 4.2.1.20
   Indole + L-serine → H2O + L-tryptophan  (cytosol)
   Genes: Carnobacterium_maltaromaticum_S42_bc37__testmultiplegenomes.RAST.CDS.1963 and Carnobacterium_maltaromaticum_S42_bc37__testmultiplegenomes.RAST.CDS.1962

9. anthranilate synthase 2 (ANS2), EC 4.1.3.27
   chorismate + Ammonium → anthranilate + H2O + H+ + Pyruvate  (cytosol)
   Genes: (Carnobacterium_maltaromaticum_S42_bc37__testmultiplegenomes.RAST.CDS.1969 or Carnobacterium_maltaromaticum_S42_bc37__testmultiplegenomes.RAST.CDS.1970) and Carnobacterium_maltaromaticum_S42_bc37__testmultiplegenomes.RAST.CDS.1968